pyrimidine deoxyribonucleosides degradation in an organism or community that the file does not name
Subsystem of GCA_013009555.1 (dienerlab/2026_strain_course), a genome-scale metabolic model of an organism or community that the file does not name. It holds 6 reactions and 2 genes.

reaction | equation | compartment | EC | gene rule | PMID
rxn01368_c0: Cytidine aminohydrolase | H+ + H2O + Cytidine => NH3 + Uridine | cytosol | 3.5.4.5 | - | -
rxn01446_c0: Deoxyguanosine:orthophosphate ribosyltransferase | Phosphate + Deoxyguanosine <=> Guanine + deoxyribose-1-phosphate | cytosol | 2.4.2.1 | CP046176_1_360 or CP046176_1_439 | -
rxn01799_c0: deoxyuridine:orthophosphate 2-deoxy-D-ribosyltransferase | Phosphate + Deoxyuridine <=> Uracil + deoxyribose-1-phosphate | cytosol | 2.4.2.1 | CP046176_1_360 or CP046176_1_439 | -
rxn01985_c0: Deoxyinosine:orthophosphate ribosyltransferase | Phosphate + Deoxyinosine <=> HYXN + deoxyribose-1-phosphate | cytosol | 2.4.2.1 | CP046176_1_360 or CP046176_1_439 | -
rxn01800_c0: Deoxycytidine aminohydrolase | H+ + H2O + Deoxycytidine => NH3 + Deoxyuridine | cytosol | 3.5.4.5 | - | -
rxn11749_c0: 5'-deoxy-5-fluorocytidine aminohydrolase | H+ + H2O + 5'-Deoxy-5-fluorocytidine => NH3 + Doxifluridine | cytosol | 3.5.4.5 | - | -